One subsystem of Lactobacillus_coryniformis_subsp_coryniformis_CECT_5711 (opencobra/cobratoolbox), a genome-scale metabolic model of Loigolactobacillus coryniformis: 12 reactions and 17 genes.

- D-ribulose 5-phosphate(2-) <-> D-Arabinose 5-phosphate in the cytosol. arabinose-5-phosphate isomerase (EC 5.3.1.13), encoded by g.25201.CDS.633 or g.25201.CDS.214.
- NADP+ + L-arabinitol <-> H+ + NADPH + L-arabinose in the cytosol. L-arabinitol:NADP oxidoreductase, encoded by g.25201.CDS.401 or g.25201.CDS.1621 or g.25201.CDS.1978 or g.25201.CDS.1888 or g.25201.CDS.1512.
- L-arabinose <-> L-Ribulose in the cytosol. L-arabinose isomerase (EC 5.3.1.4, 5.3.1.5), encoded by g.25201.CDS.2670.
- ATP + 2-Dehydro-3-deoxy-D-gluconate -> H+ + ADP + 2-Dehydro-3-deoxy-D-gluconate 6-phosphate in the cytosol. 2-dehydro-3-deoxygluconokinase (EC 2.7.1.178, 2.7.1.45), encoded by g.25201.CDS.513.
- D-ribose <-> D-ribulose in the cytosol. D ribose aldose ketose isomerase, encoded by g.25201.CDS.739.
- D-glucuronate <-> D-Fructuronate in the cytosol. glucuronate isomerase (D-glucuronate) (EC 5.3.1.12), encoded by g.25201.CDS.2496.
- D-Galacturonate <-> D-Tagaturonate in the cytosol. glucuronate isomerase (D-galacturonate) (EC 5.3.1.12), encoded by g.25201.CDS.2496.
- H+ + NADPH + (R)-lactaldehyde <-> NADP+ + (R)-propane-1,2-diol in the cytosol. Lacaldehyde reductase (R-propane-1,2-diol forming), NADPH, encoded by g.25201.CDS.762.
- L-Ribulose 5-phosphate <-> L-Xylulose 5-phosphate in the cytosol. L-ribulose-5-phosphate 3-epimerase, encoded by g.25201.CDS.2488.
- ATP + L-xylulose <-> H+ + ADP + L-Xylulose 1-phosphate in the cytosol. Rhamnulokinase, encoded by g.25201.CDS.613.
- L-Xylulose 1-phosphate -> Dihydroxyacetone phosphate + glycolaldehyde in the cytosol. Rhamnulose-1-phosphate aldolase (xylulose-1-phosphate), encoded by g.25201.CDS.1995.
- aldehydo-D-xylose <-> D-xylulose in the cytosol. xylose isomerase (EC 5.3.1.5), encoded by g.25201.CDS.523 or g.25201.CDS.1727.

Subsystem: Pentose and glucuronate interconversions